Squalene and cholesterol synthesis in Staphylococcus aureus M0273
Subsystem of AGORA2 Staphylococcus aureus M0273, a genome-scale metabolic model of Staphylococcus aureus M0273, version 2.01. It holds 5 reactions and 5 genes.

1. Hydroxymethylglutaryl CoA synthase, EC 2.3.3.10
   CoA + H+ + Hydroxymethylglutaryl-CoA <=> Acetoacetyl-CoA + Acetyl-CoA + H2O  (cytosol)
   Genes: B958_RS07305

2. Mevalonate Kinase (ATP) Cytosol
   ATP + (R)-mevalonate => (R)-5-phosphonatomevalonate(3-) + ADP + H+  (cytosol)
   Genes: B958_RS10910

3. Phosphomevalonate Kinase, Cytosol
   (R)-5-phosphonatomevalonate(3-) + ATP => (R)-5-Diphosphomevalonate + ADP  (cytosol)
   Genes: B958_RS10920

4. Diphosphomevalonate Decarboxylase, Cytosol
   (R)-5-Diphosphomevalonate + ATP => ADP + CO2 + Isopentenyl diphosphate + phosphate  (cytosol)
   Genes: B958_RS10915

5. Isopentenyl-Diphosphate D-Isomerase, EC 5.3.3.2
   Isopentenyl diphosphate <=> Dimethylallyl diphosphate  (cytosol)
   Genes: B958_RS06320

Genes: B958_RS10915, B958_RS07305, B958_RS06320, B958_RS10910, B958_RS10920